Pathway: Methane metabolism - Paenibacillus sp. FSL R5-0912
KEGG pathway paeq00680
Organism: Paenibacillus sp. FSL R5-0912 (Prokaryotes > Bacteria > Bacilli > Paenibacillus)
Derived from the reference map by orthology, which does not show that the pathway is active here.
Class: Metabolism > Energy metabolism

Methane is metabolized principally by methanotrophs and methanogens in the global carbon cycle. Methanotrophs consume methane as the only source of carbon, while methanogens produce methane as a metabolic byproduct. Methylotrophs, which are microorganisms that can obtain energy for growth by oxidizing one-carbon compounds, such as methanol and methane, are situated between methanotrophs and methanogens. Methanogens can obtain energy for growth by converting a limited number of substrates to methane under anaerobic conditions. Three types of methanogenic pathways are known: CO2 to methane, methanol to methane, and acetate to methane. Methanogens use 2-mercaptoethanesulfonate (CoM; coenzyme M) as the terminal methyl carrier in methanogenesis and have four enzymes for CoM biosynthesis. Coenzyme B-Coenzyme M heterodisulfide reductase (Hdr), requiring for the final reaction steps of methanogenic pathway, is divided into two types: cytoplasmic HdrABC in most methanogens and membrane-bound HdrED in Methanosarcina species. In methanotrophs and methyltrophs methane is oxidized to form formaldehyde, which is at the diverging point for further oxidation to CO2 for energy source and assimilation for biosynthesis. There are three pathways that convert formaldehyde to C2 or C3 compounds: serine pathway, ribulose monophosphate pathway, and xylulose monophosphate pathway. The first two pathways are found in prokaryotes and the third is found in yeast. As a special case of methylotrophs, various amines can be used as carbon sources in trimethylamine metabolism.

[Formaldehyde assimilation, ribulose monophosphate pathway (module M00345, complete in this genome)]
(1) D-Ribulose 5-phosphate + Formaldehyde <=> D-arabino-Hex-3-ulose 6-phosphate (R05338, EC 4.1.2.43). Catalysed by 3-hexulose-6-phosphate synthase: R50912_32680.
(2) D-arabino-Hex-3-ulose 6-phosphate <=> D-Fructose 6-phosphate (R05339, EC 5.3.1.27). Catalysed by 6-phospho-3-hexuloisomerase: R50912_32675.
(3) D-Fructose 6-phosphate => D-Fructose 1,6-bisphosphate. ATP + D-Fructose 6-phosphate <=> ADP + D-Fructose 1,6-bisphosphate (R00756, EC 2.7.1.11). Catalysed by 6-phosphofructokinase 1: R50912_12325; 6-phosphofructokinase 2: R50912_09670.
(4) D-Fructose 1,6-bisphosphate <=> D-Glyceraldehyde 3-phosphate. D-Fructose 1,6-bisphosphate <=> Glycerone phosphate + D-Glyceraldehyde 3-phosphate (R01068, EC 4.1.2.13). Catalysed by fructose-bisphosphate aldolase, class I: R50912_11385; fructose-bisphosphate aldolase, class II: R50912_00585.

[Serine biosynthesis, glycerate-3P => serine (module M00020, complete in this genome)]
(1) 3-Phospho-D-glycerate => 3-Phosphonooxypyruvate. 3-Phospho-D-glycerate + NAD+ <=> 3-Phosphonooxypyruvate + NADH + H+ (R01513, EC 1.1.1.95). Catalysed by D-3-phosphoglycerate dehydrogenase / 2-oxoglutarate reductase: R50912_22075.
(2) 3-Phosphonooxypyruvate => O-Phospho-L-serine. O-Phospho-L-serine + 2-Oxoglutarate <=> 3-Phosphonooxypyruvate + L-Glutamate (R04173, EC 2.6.1.52). Catalysed by phosphoserine aminotransferase: R50912_09810.
(3) O-Phospho-L-serine => L-Serine. O-Phospho-L-serine + H2O <=> L-Serine + Orthophosphate (R00582, EC 3.1.3.3). Catalysed by phosphoserine phosphatase: R50912_18940.

[Further reactions]
Glycine => L-Serine. 5,10-Methylenetetrahydrofolate + Glycine + H2O <=> Tetrahydrofolate + L-Serine (R00945, EC 2.1.2.1). Catalysed by glycine hydroxymethyltransferase: R50912_31770.
2-Phospho-D-glycerate <=> Phosphoenolpyruvate. 2-Phospho-D-glycerate <=> Phosphoenolpyruvate + H2O (R00658, EC 4.2.1.11). Catalysed by enolase 1/2/3: eno (R50912_00910).
Phosphoenolpyruvate => Oxaloacetate. Orthophosphate + Oxaloacetate <=> H2O + Phosphoenolpyruvate + CO2 (R00345, EC 4.1.1.31). Catalysed by phosphoenolpyruvate carboxylase: R50912_30365.
Oxaloacetate => (S)-Malate. (S)-Malate + NAD+ <=> Oxaloacetate + NADH + H+ (R00342, EC 1.1.1.37). Catalysed by malate dehydrogenase: R50912_10970.
Acetate <=> Acetyl phosphate. ATP + Acetate <=> ADP + Acetyl phosphate (R00315, EC 2.7.2.1). Catalysed by acetate kinase: R50912_21675.
Acetate <=> Acetyl-CoA. ATP + Acetate + CoA <=> AMP + Diphosphate + Acetyl-CoA (R00235, EC 6.2.1.1). Catalysed by acetyl-CoA synthetase: R50912_04230, R50912_14680.
(2R)-3-Sulfolactate => 3-Sulfopyruvate. (2R)-3-Sulfolactate + NAD+ <=> 3-Sulfopyruvate + NADH + H+ (R07136, EC 1.1.1.37). Catalysed by malate dehydrogenase: R50912_10970.
D-Fructose 1,6-bisphosphate => D-Fructose 6-phosphate. D-Fructose 1,6-bisphosphate + H2O <=> D-Fructose 6-phosphate + Orthophosphate (R00762, EC 3.1.3.11). Catalysed by fructose-1,6-bisphosphatase II: glpX (R50912_05605).
L-Serine => 5,10-Methylenetetrahydromethanopterin. L-Serine + 5,6,7,8-Tetrahydromethanopterin <=> 5,10-Methylenetetrahydromethanopterin + Glycine + H2O (R09099, EC 2.1.2.1). Catalysed by glycine hydroxymethyltransferase: R50912_31770.
2-Phospho-D-glycerate <=> 3-Phospho-D-glycerate (R01518, EC 5.4.2.11, 5.4.2.12). Catalysed by 2,3-bisphosphoglycerate-dependent phosphoglycerate mutase: R50912_04040, R50912_05900, gpmA (R50912_28145); 2,3-bisphosphoglycerate-independent phosphoglycerate mutase: R50912_00905; 2,3-bisphosphoglycerate-dependent phosphoglycerate mutase: R50912_05725.
Acetyl-CoA => Pyruvate. 2 Reduced ferredoxin + Acetyl-CoA + CO2 + 2 H+ <=> 2 Oxidized ferredoxin + Pyruvate + CoA (R01196, EC 1.2.7.1). Catalysed by pyruvate ferredoxin oxidoreductase alpha subunit: R50912_06570, R50912_19330; pyruvate ferredoxin oxidoreductase gamma subunit: R50912_06565.
Coenzyme F420 => Reduced coenzyme F420. Coenzyme F420 + Hydrogen <=> Reduced coenzyme F420 (R03025, EC 1.12.98.1). Catalysed by coenzyme F420 hydrogenase subunit beta: R50912_24675.
S-(Hydroxymethyl)glutathione => S-Formylglutathione. S-(Hydroxymethyl)glutathione + NAD+ <=> S-Formylglutathione + NADH + H+ (R06983, EC 1.1.1.284). Catalysed by S-(hydroxymethyl)glutathione dehydrogenase / alcohol dehydrogenase: R50912_18370.

[Compounds on the reference map, across all species]
CO2; Pyruvate; Acetyl-CoA; Acetate; Oxaloacetate; Glycine; Glyoxylate; Formate; L-Serine; Formaldehyde; Phosphoenolpyruvate; L-Tyrosine; D-Fructose 6-phosphate; Tetrahydrofolate; Glycerone phosphate; D-Glyceraldehyde 3-phosphate; Methanol; 5,10-Methylenetetrahydrofolate; (S)-Malate; Hydroxypyruvate; Glycerone; 3-Phospho-D-glycerate; D-Ribulose 5-phosphate; Methylamine; Acetyl phosphate; D-Xylulose 5-phosphate; CO; D-Glycerate; 2-Oxoadipate; D-Fructose 1,6-bisphosphate; Tyramine; Dimethylamine; Trimethylamine; Sulfoacetaldehyde; 2-Phospho-D-glycerate; Methanofuran; Coenzyme F420; Formylmethanofuran; O-Phospho-L-serine; S-Formylglutathione; N-Methyl-L-glutamate; Reduced coenzyme F420; Trimethylamine N-oxide; 5,6,7,8-Tetrahydromethanopterin; 5-Formyl-5,6,7,8-tetrahydromethanopterin; Methane; 3-Phosphonooxypyruvate; Coenzyme M; 2-(Methylthio)ethanesulfonate; 5,10-Methenyltetrahydromethanopterin; L-Malyl-CoA; 5,10-Methylenetetrahydromethanopterin; 5-Methyl-5,6,7,8-tetrahydromethanopterin; Coenzyme B; 5-Amino-6-(1-D-ribitylamino)uracil; Coenzyme M 7-mercaptoheptanoylthreonine-phosphate heterodisulfide; 3-Sulfopyruvate; D-arabino-Hex-3-ulose 6-phosphate; (2R)-O-Phospho-3-sulfolactate; (2R)-3-Sulfolactate; S-(Hydroxymethyl)glutathione; (R)-(Homo)2-citrate; 2-Oxopimelate; 2-Oxosuberate; 7-Oxoheptanoic acid; 7-Mercaptoheptanoic acid; 7-Mercaptoheptanoylthreonine; (-)-threo-Iso(homo)2-citrate; (R)-(Homo)3-citrate; (-)-threo-Iso(homo)3-citrate; 5-Methyl-H4SPT; Tetrahydrosarcinapterin; Coenzyme F420-3; Coenzyme F420-1; Coenzyme F420-0; 7,8-Didemethyl-8-hydroxy-5-deazariboflavin; (2S)-Lactyl-2-diphospho-5'-guanosine; (2S)-2-Phospholactate; cis-(Homo)2-aconitate; cis-(Homo)3-aconitate; gamma-Glutamyltyramine; (5-Formylfuran-3-yl)methyl phosphate; [5-(Aminomethyl)furan-3-yl]methyl phosphate; [5-(Aminomethyl)furan-3-yl]methyl diphosphate; (4-{4-[2-(gamma-L-Glutamylamino)ethyl]phenoxymethyl}furan-2-yl)methanamine; 5-Amino-5-(4-hydroxybenzyl)-6-(D-ribitylimino)-5,6-dihydrouracil; Dehydro coenzyme F420-0; Enolpyruvoyl-2-diphospho-5'-guanosine

[Modules complete in this genome]
Serine biosynthesis, glycerate-3P => serine (M00020)
Formaldehyde assimilation, ribulose monophosphate pathway (M00345)

[Related pathways]
Glycolysis / Gluconeogenesis; Pentose phosphate pathway; Glycine, serine and threonine metabolism; Lysine biosynthesis; Glyoxylate and dicarboxylate metabolism; Other carbon fixation pathways; Riboflavin metabolism; Folate biosynthesis; Nitrogen metabolism; Sulfur metabolism
